Pathway: Nitrogen cycle - Bacillus thuringiensis serovar finitimus YBT-020
KEGG pathway btf01310
Organism: Bacillus thuringiensis serovar finitimus YBT-020 (Prokaryotes > Bacteria > Bacilli > Bacillus)
Derived from the reference map by orthology, which does not show that the pathway is active here.
Class: Pathway map

## Assimilatory nitrate reduction, nitrate => ammonia (module M00531, partly present)
(1) Nitrate => Nitrite. Nitrite + Acceptor + H2O <=> Nitrate + Reduced acceptor (R00798, EC 1.7.99.-). Catalysed by nitrate reductase / nitrite oxidoreductase, alpha subunit: YBT020_10990; nitrate reductase / nitrite oxidoreductase, beta subunit: YBT020_10995; nitrate reductase gamma subunit: YBT020_11005.
(2) Nitrite => Ammonia. Ammonia + 2 H2O + 6 Oxidized ferredoxin <=> Nitrite + 6 Reduced ferredoxin + 6 H+ (R00790, EC 1.7.7.1). Catalysed by ferredoxin-nitrite reductase: YBT020_07770. Alternatively: Ammonia + 3 NAD+ + 2 H2O <=> Nitrite + 3 NADH + 3 H+ (R00787, EC 1.7.1.4). Catalysed by nitrite reductase [NAD(P)H] small subunit: YBT020_11070; nitrite reductase [NAD(P)H] large subunit: YBT020_11075. Alternatively: Ammonia + 3 NADP+ + 2 H2O <=> Nitrite + 3 NADPH + 3 H+ (R00789, EC 1.7.1.4). Catalysed by nitrite reductase [NAD(P)H] small subunit: YBT020_11070; nitrite reductase [NAD(P)H] large subunit: YBT020_11075.

## Further reactions
Nitrate => Nitrite. Nitrate + Hydroquinone <=> Nitrite + Quinone + H2O (R09497, EC 1.7.5.1). Catalysed by nitrate reductase / nitrite oxidoreductase, alpha subunit: YBT020_10990; nitrate reductase / nitrite oxidoreductase, beta subunit: YBT020_10995; nitrate reductase gamma subunit: YBT020_11005.
